AGORA2 Mycobacterium abscessus 5S 1215: Purine synthesis
Organism: Mycobacterium abscessus 5S 1215
12 reactions and 17 genes.
Reactions are grouped by the subsystem they have in other AGORA2 strains.

1. adenylsuccinate lyase (ADSL1r), EC 4.3.2.2
   N6-(1,2-Dicarboxyethyl)-AMP ⇌ AMP + Fumarate  (cytoplasm)
   Genes: HJ84_RS23415

2. adenylosuccinate lyase (ADSL2r), EC 4.3.2.2
   (S)-2-[5-Amino-1-(5-phospho-D-ribosyl)imidazole-4-carboxamido]succinate ⇌ 5-Amino-1-(5-Phospho-D-ribosyl)imidazole-4-carboxamide + Fumarate  (cytoplasm)
   Genes: HJ84_RS23415

3. Phosphoribosylaminoimidazolecarboxamide Formyltransferase (AICART), EC 2.1.2.3
   10-Formyltetrahydrofolate + 5-Amino-1-(5-Phospho-D-ribosyl)imidazole-4-carboxamide ⇌ 5-Formamido-1-(5-phospho-D-ribosyl)imidazole-4-carboxamide + 5,6,7,8-Tetrahydrofolate  (cytoplasm)
   Genes: 1001734.3.1967_12.peg

4. IMP Cyclohydrolase (IMPC), EC 2.1.2.3, 3.5.4.10
   H2O + IMP ⇌ 5-Formamido-1-(5-phospho-D-ribosyl)imidazole-4-carboxamide  (cytoplasm)
   Genes: 1001734.3.1967_12.peg

5. Glutamine Phosphoribosyldiphosphate Amidotransferase (GLUPRT), EC 2.4.2.14
   L-glutamine + H2O + 5-Phospho-alpha-D-ribose 1-diphosphate → L-glutamate + Diphosphate + 5-Phospho-beta-D-ribosylamine  (cytoplasm)
   Genes: 1001734.3.390.peg

6. phosphoribosylglycinamide synthetase (PRAGS), EC 6.3.4.13
   ATP + Glycine + 5-Phospho-beta-D-ribosylamine → ADP + N1-(5-Phospho-D-ribosyl)glycinamide + H+ + phosphate  (cytoplasm)
   Genes: 1001734.3.361.peg

7. phosphoribosylglycinamide formyltransferase, irreversible (GARFTi), EC 2.1.2.2
   10-Formyltetrahydrofolate + N1-(5-Phospho-D-ribosyl)glycinamide → N2-Formyl-N1-(5-phospho-D-ribosyl)glycinamide + H+ + 5,6,7,8-Tetrahydrofolate  (cytoplasm)
   Genes: 1001734.3.1845_4.peg or 1001734.3.1968_3.peg or 1001734.3.2607_3.peg or 1001734.3.3585_4.peg

8. Phosphoribosylformylglycinamidine Synthase (PRFGS), EC 6.3.5.3
   ATP + N2-Formyl-N1-(5-phospho-D-ribosyl)glycinamide + L-glutamine + H2O → ADP + 2-(Formamido)-N1-(5-phospho-D-ribosyl)acetamidine + L-glutamate + H+ + phosphate  (cytoplasm)
   Genes: 1001734.3.376_7.peg or 1001734.3.377_6.peg or 1001734.3.384_5.peg

9. phosphoribosylaminoimidazole synthase (PRAIS), EC 6.3.3.1
   ATP + 2-(Formamido)-N1-(5-phospho-D-ribosyl)acetamidine → ADP + 5-amino-1-(5-phospho-D-ribosyl)imidazole + 2 H+ + phosphate  (cytoplasm)
   Genes: 1001734.3.406_8.peg

10. Phosphoribosylaminoimidazole carboxylase (AIRC4), EC 4.1.1.21
   5-amino-1-(5-phospho-D-ribosyl)imidazole + ATP + Bicarbonate → 5-amino-1-(5-phospho-D-ribosyl)imidazole-4-carboxylate + ADP + H+ + phosphate  (cytoplasm)
   Genes: 1001734.3.2947_22.peg or 1001734.3.2948_9.peg

11. phosphoribosylaminoimidazolesuccinocarboxamide synthase (PRASCSi), EC 6.3.2.6
   5-amino-1-(5-phospho-D-ribosyl)imidazole-4-carboxylate + L-aspartate + ATP → (S)-2-[5-Amino-1-(5-phospho-D-ribosyl)imidazole-4-carboxamido]succinate + ADP + H+ + phosphate  (cytoplasm)
   Genes: 1001734.3.368_10.peg

12. GAR transformylase-T (GART), EC 2.1.2.-
   ATP + Formate + N1-(5-Phospho-D-ribosyl)glycinamide → ADP + N2-Formyl-N1-(5-phospho-D-ribosyl)glycinamide + H+ + phosphate  (cytoplasm)
   Genes: HJ84_RS07915 or HJ84_RS16270

Genes: HJ84_RS23415, 1001734.3.1967_12.peg, 1001734.3.2947_22.peg, 1001734.3.2948_9.peg, 1001734.3.1845_4.peg, 1001734.3.1968_3.peg, 1001734.3.2607_3.peg, 1001734.3.3585_4.peg, HJ84_RS07915, HJ84_RS16270, 1001734.3.390.peg, 1001734.3.361.peg, 1001734.3.406_8.peg, 1001734.3.368_10.peg, 1001734.3.376_7.peg, 1001734.3.377_6.peg, 1001734.3.384_5.peg